One carbon pool by folate in Lactobacillus sp. HMSC064F12
Subsystem of Lactobacillus sp. HMSC064F12 (Tjmoutinho/Lactobacillus), a genome-scale metabolic model of Lactobacillus sp. HMSC064F12. It holds 11 reactions and 7 genes.
The model file names no subsystems; reactions are grouped by the subsystem or pathway that their identifiers have in BiGG, VMH, KEGG or MetaCyc, so a group may be only a fragment of its pathway.

reaction | equation | compartment | EC | gene rule | PMID
rxn00910_c: 5-methyltetrahydrofolate:NADP+ oxidoreductase | NADP + 5-Methyltetrahydrofolate <-> NADPH + H+ + 5-10-Methylenetetrahydrofolate | cytosol | 1.5.1.20 | 1715146_._3_._peg_._1563 | -
rxn00907_c: 5,10-methylenetetrahydrofolate:NADP+ oxidoreductase | NADP + 5-10-Methylenetetrahydrofolate <-> NADPH + 5-10-Methenyltetrahydrofolate | cytosol | 1.5.1.5 | 1715146_._3_._peg_._621 and 1715146_._3_._peg_._621 | -
rxn01211_c: 5,10-Methenyltetrahydrofolate 5-hydrolase(decyclizing) | H2O + 5-10-Methenyltetrahydrofolate <-> H+ + 10-Formyltetrahydrofolate | cytosol | 3.5.4.9 | 1715146_._3_._peg_._2703 or (1715146_._3_._peg_._621 and 1715146_._3_._peg_._621) | -
rxn00690_c: Formate:tetrahydrofolate ligase (ADP-forming) | ATP + Formate + Tetrahydrofolate <-> ADP + Phosphate + 10-Formyltetrahydrofolate | cytosol | 6.3.4.3 | 1715146_._3_._peg_._2703 | -
rxn03005_c: rxn03005 | 2 H+ + Tetrahydrofolate + N-Formyl-GAR <-> H2O + 5-10-Methenyltetrahydrofolate + GAR | cytosol | 2.1.2.2 | 1715146_._3_._peg_._1613 | -
rxn01652_c: S-Aminomethyldihydrolipoylprotein:(6S)-tetrahydrofolate aminomethyltransferase (ammonia-forming) | H2O + 5-10-Methenyltetrahydrofolate <-> H+ + 5-Formyltetrahydrofolate | cytosol | 2.1.2.10 | 1715146_._3_._peg_._1613 | -
rxn02283_c: 5-Formyltetrahydrofolate:L-glutamate N-formiminotransferase | L-Glutamate + 5-Formyltetrahydrofolate <-> H+ + Tetrahydrofolate + N-Formyl-L-glutamate | cytosol | 2.1.2.5 | 1715146_._3_._peg_._634 | -
rxn00686_c: 5,6,7,8-Tetrahydrofolate:NADP+ oxidoreductase | NADP + Tetrahydrofolate <-> NADPH + H+ + Dihydrofolate | cytosol | 1.5.1.3 | 1715146_._3_._peg_._1015 | -
rxn01602_c: Dihydrofolate:NADP+ oxidoreductase | NADP + Dihydrofolate <-> NADPH + H+ + Folate | cytosol | 1.5.1.3 | 1715146_._3_._peg_._1015 | -
rxn01653_c: 5-Formyltetrahydrofolate cyclo-ligase (ADP-forming) | ATP + 5-Formyltetrahydrofolate -> ADP + Phosphate + 5-10-Methenyltetrahydrofolate | cytosol | 6.3.3.2 | 1715146_._3_._peg_._1272 | -
rxn04954_c: 5-methyltetrahydrofolate:NAD+ oxidoreductase | NAD + 5-Methyltetrahydrofolate <-> NADH + H+ + 5-10-Methylenetetrahydrofolate | cytosol | 1.5.1.20 | 1715146_._3_._peg_._1563 | -